# Cardiolipin Biosynthesis CL(8:0/i-13:0/i-14:0/i-15:0) (SMP0378208)

Organism: Homo sapiens
Category: Metabolite Pathway / Metabolic

## Summary
Cardiolipin (CL) is an important component of the inner mitochondrial membrane where it constitutes about 20% of the total lipid composition. It is essential for the optimal function of numerous enzymes that are involved in mitochondrial energy metabolism (Wikipedia). Cardiolipin biosynthesis occurs mainly in the mitochondria, but there also exists an alternative synthesis route for CDP-diacylglycerol that takes place in the endoplasmic reticulum. This second route may supplement this pathway. All membrane-localized enzymes are coloured dark green in the image. First, dihydroxyacetone phosphate (or glycerone phosphate) from glycolysis is used by the cytosolic enzyme glycerol-3-phosphate dehydrogenase [NAD(+)] to synthesize sn-glycerol 3-phosphate. Second, the mitochondrial outer membrane enzyme glycerol-3-phosphate acyltransferase esterifies an acyl-group to the sn-1 position of sn-glycerol 3-phosphate to form 1-acyl-sn-glycerol 3-phosphate (lysophosphatidic acid or LPA). Third, the enzyme 1-acyl-sn-glycerol-3-phosphate acyltransferase converts LPA into phosphatidic acid (PA or 1,2-diacyl-sn-glycerol 3-phosphate) by esterifying an acyl-group to the sn-2 position of the glycerol backbone. PA is then transferred to the inner mitochondrial membrane to continue cardiolipin synthesis. Fourth, magnesium-dependent phosphatidate cytidylyltransferase catalyzes the conversion of PA into CDP-diacylglycerol. Fifth, CDP-diacylglycerol--glycerol-3-phosphate 3-phosphatidyltransferase synthesizes phosphatidylglycerophosphate (PGP). Sixth, phosphatidylglycerophosphatase and protein-tyrosine phosphatase dephosphorylates PGP to form phosphatidylglycerol (PG). Last, cardiolipin synthase catalyzes the synthesis of cardiolipin by transferring a phosphatidyl group from a second CDP-diacylglycerol to PG. It requires a divalent metal cation cofactor.

## Reactions among these elements
1. Dihydroxyacetone phosphate + NADH => Glycerol 3-phosphate + NAD; catalyst: Glycerol-3-phosphate dehydrogenase [NAD(+)], cytoplasmic (GPD1)
2. Octanoyl-CoA + Glycerol 3-phosphate => Coenzyme A + LysoPA(8:0/0:0); catalyst: Glycerol-3-phosphate acyltransferase (GPAM)
3. LysoPA(8:0/0:0) + Isotridecanoyl-CoA => Coenzyme A + PA(8:0/i-13:0); catalyst: 1-Acyl-sn-glycerol-3-phosphate acyltransferase epsilon

## Proteins
Glycerol-3-phosphate dehydrogenase [NAD(+)], cytoplasmic (GPD1, P21695); 1-Acyl-sn-glycerol-3-phosphate acyltransferase epsilon (AGPAT5, Q9NUQ2); Phosphatidate cytidylyltransferase 2 (CDS2, O95674); CDP-diacylglycerol--glycerol-3-phosphate 3-phosphatidyltransferase, mitochondrial (PGS1, Q32NB8); Phosphatidylglycerophosphatase and protein-tyrosine phosphatase 1 (PTPMT1, Q8WUK0); Cardiolipin synthase (CRLS1, Q9UJA2); Glycerol-3-phosphate acyltransferase

## Genes in the diagram
GPAM

## Metabolites
CDP-DG(i-14:0/i-15:0); Coenzyme A; Cytidine monophosphate; Cytidine triphosphate; Dihydroxyacetone phosphate; Glycerol 3-phosphate; Hydrogen Ion; Isotridecanoyl-CoA; LysoPA(8:0/0:0); NAD; NADH; Octanoyl-CoA; PA(8:0/i-13:0); PG(16:0/16:0); Phosphate; Pyrophosphate; Water

## References
PMID 16678169, PMID 21173190, PMID 22409430, PMID 16460752, PMID 24549054, PMID 7772607, PMID 14702039, PMID 17974005